tetrahydrofolate biosynthesis II in an organism or community that the file does not name
Subsystem of ecoli (jotech/gapseq), a genome-scale metabolic model of an organism or community that the file does not name. It holds 4 reactions and 2 genes.

1. 10-Formyltetrahydrofolate:L-glutamate ligase (ADP-forming), EC 6.3.2.12
   ATP + L-Glutamate + 10-Formyltetrahydrofolate -> Phosphate + H+ + ADP + 10-Formyl-THF-L-glutamate  (cytosol)
   Genes: NP_416818.1
   MetaNetX MNXR107108

2. 2-amino-4-hydroxy-6-hydroxymethyl-7,8-dihydropteridine:4-aminobenzoate 2-amino-4-hydroxydihydropteridine-6-methenyltransferase, EC 2.5.1.15
   ABEE + 6-hydroxymethyl dihydropterin -> H2O + Dihydropteroate  (cytosol)
   Genes: NP_417644.4
   MetaNetX MNXR107926

3. 7,8-dihydropteroate:L-glutamate ligase (ADP-forming), EC 6.3.2.12
   ATP + L-Glutamate + Dihydropteroate -> Phosphate + H+ + ADP + Dihydrofolate  (cytosol)
   Genes: NP_416818.1
   MetaNetX MNXR97403

4. 2-amino-4-hydroxy-6-hydroxymethyl-7,8-dihydropteridine-diphosphate:4-aminobenzoate 2-amino-4-hydroxydihydropteridine-6-methenyltransferase, EC 2.5.1.15
   ABEE + 2-Amino-4-hydroxy-6-hydroxymethyl-7-8-dihydropteridinediphosphate -> PPi + H+ + Dihydropteroate  (cytosol)
   Genes: NP_417644.4
   MetaNetX MNXR97439